Fructose and mannose metabolism in Sinorhizobium fredii HH103
Subsystem of EMBL GEMs Sinorhizobium fredii HH103, a genome-scale metabolic model of Sinorhizobium fredii HH103. It holds 3 reactions and 3 genes.
The model file names no subsystems; reactions are grouped by the subsystem or pathway that their identifiers have in BiGG, VMH, KEGG or MetaCyc, so a group may be only a fragment of its pathway.

1. D Fructose 1 phosphate D glyceraldehyde 3 phosphate lyase, EC 4.1.2.13
   D-Fructose 1-phosphate <-> Dihydroxyacetone phosphate + D-Glyceraldehyde  (cytosol)
   Genes: WP_014331789.1

2. Mannose 1 phosphate guanylyltransferase, EC 2.7.7.13
   GTP + H+ + D-Mannose 1-phosphate -> GDP-D-mannose + Diphosphate  (cytosol)
   Genes: WP_014330404.1

3. D sorbitol dehydrogenase  D fructose producing, EC 1.1.1.15
   NAD+ + D-Sorbitol -> D-Fructose + H+ + NADH  (cytosol)
   Genes: WP_014329361.1